A3R06 (sirno/niche_expansion_data): Tyrosine, Tryptophan, and Phenylalanine Metabolism
Organism: an organism or community that the file does not name
22 reactions and 27 genes.
The model file names no subsystems; reactions are grouped by the subsystem or pathway that their identifiers have in BiGG, VMH, KEGG or MetaCyc, so a group may be only a fragment of its pathway.

- D-Erythrose 4-phosphate + H2O + Phosphoenolpyruvate => 2-Dehydro-3-deoxy-D-arabino-heptonate 7-phosphate + Phosphate in the cytosol. 3-deoxy-D-arabino-heptulosonate 7-phosphate synthetase (EC 2.5.1.54), encoded by SEED_fig_6666666_289160_peg_1667 or SEED_fig_6666666_289160_peg_3098.
- 2-Dehydro-3-deoxy-D-arabino-heptonate 7-phosphate => 3-Dehydroquinate + Phosphate in the cytosol. 3-dehydroquinate synthase (EC 4.2.3.4), encoded by SEED_fig_6666666_289160_peg_1547.
- 3-Dehydroquinate => 3-Dehydroshikimate + H2O in the cytosol. 3-dehydroquinate dehydratase, irreversible (EC 4.2.1.10), encoded by SEED_fig_6666666_289160_peg_1723.
- 3-Dehydroshikimate + H+ + Nicotinamide adenine dinucleotide phosphate - reduced <=> Nicotinamide adenine dinucleotide phosphate + Shikimate in the cytosol. Shikimate dehydrogenase (EC 1.1.1.282), encoded by SEED_fig_6666666_289160_peg_4021.
- ATP + Shikimate => ADP + H+ + Shikimate 5-phosphate in the cytosol. Shikimate kinase (EC 2.7.1.71), encoded by SEED_fig_6666666_289160_peg_1548.
- Phosphoenolpyruvate + Shikimate 5-phosphate <=> 5-O-(1-Carboxyvinyl)-3-phosphoshikimate + Phosphate in the cytosol. 3-phosphoshikimate 1-carboxyvinyltransferase (EC 2.5.1.19), encoded by SEED_fig_6666666_289160_peg_2538.
- 5-O-(1-Carboxyvinyl)-3-phosphoshikimate => Chorismate + Phosphate in the cytosol. Chorismate synthase (EC 4.2.3.5), encoded by SEED_fig_6666666_289160_peg_3952.
- Chorismate + L-Glutamine => Anthranilate + L-Glutamate + H+ + Pyruvate in the cytosol. Anthranilate synthase (EC 4.1.3.27), encoded by SEED_fig_6666666_289160_peg_1831 or (SEED_fig_6666666_289160_peg_1827 and SEED_fig_6666666_289160_peg_1830).
- Anthranilate + 5-Phospho-alpha-D-ribose 1-diphosphate => Diphosphate + N-(5-Phospho-D-ribosyl)anthranilate in the cytosol. Anthranilate phosphoribosyltransferase (EC 2.4.2.18), encoded by SEED_fig_6666666_289160_peg_1831.
- N-(5-Phospho-D-ribosyl)anthranilate => 1-(2-Carboxyphenylamino)-1-deoxy-D-ribulose 5-phosphate in the cytosol. Phosphoribosylanthranilate isomerase (irreversible) (EC 5.3.1.24), encoded by SEED_fig_6666666_289160_peg_2544.
- 1-(2-Carboxyphenylamino)-1-deoxy-D-ribulose 5-phosphate + H+ => C'-(3-Indolyl)-glycerol 3-phosphate + CO2 + H2O in the cytosol. Indole-3-glycerol-phosphate synthase (EC 4.1.1.48), encoded by SEED_fig_6666666_289160_peg_1833.
- C'-(3-Indolyl)-glycerol 3-phosphate + L-Serine => Glyceraldehyde 3-phosphate + H2O + L-Tryptophan in the cytosol. Tryptophan synthase (indoleglycerol phosphate) (EC 4.2.1.20), encoded by SEED_fig_6666666_289160_peg_2546 or (SEED_fig_6666666_289160_peg_2546 and SEED_fig_6666666_289160_peg_2557).
- C'-(3-Indolyl)-glycerol 3-phosphate => Glyceraldehyde 3-phosphate + Indole in the cytosol. Tryptophan synthase (indoleglycerol phosphate) (EC 4.2.1.20), encoded by SEED_fig_6666666_289160_peg_2557.
- Indole + L-Serine => H2O + L-Tryptophan in the cytosol. Tryptophan synthase (indole) (EC 4.2.1.20), encoded by SEED_fig_6666666_289160_peg_2546.
- 2-Oxoglutarate + L-Phenylalanine <=> L-Glutamate + Phenylpyruvate in the cytosol. Phenylalanine transaminase (EC 2.6.1.9), encoded by SEED_fig_6666666_289160_peg_1111 or SEED_fig_6666666_289160_peg_1825 or SEED_fig_6666666_289160_peg_2483 or SEED_fig_6666666_289160_peg_2927 or SEED_fig_6666666_289160_peg_3000 or SEED_fig_6666666_289160_peg_3732 or SEED_fig_6666666_289160_peg_4089 or SEED_fig_6666666_289160_peg_887.
- 2-Oxoglutarate + L-Tyrosine <=> 3-(4-Hydroxyphenyl)pyruvate + L-Glutamate in the cytosol. Tyrosine transaminase (EC 2.6.1.1, 2.6.1.5, 2.6.1.57), encoded by SEED_fig_6666666_289160_peg_1111 or SEED_fig_6666666_289160_peg_1825 or SEED_fig_6666666_289160_peg_2927 or SEED_fig_6666666_289160_peg_3000 or SEED_fig_6666666_289160_peg_3732 or SEED_fig_6666666_289160_peg_887.
- 3-(4-Hydroxyphenyl)pyruvate + Coenzyme A + Ferredoxin (oxidized form 4:2) <=> CO2 + H+ + 4 Hydroxyphenylacetyl CoA C29H42N7O18P3S + Ferredoxin (reduced form 4:2) in the cytosol. Indolepyruvate ferredoxin oxidoreductase (hydroxyphenylpyvurate), encoded by SEED_fig_6666666_289160_peg_491.
- Coenzyme A + Phenylpyruvate + Ferredoxin (oxidized form 4:2) <=> CO2 + H+ + Phenylacetyl-CoA + Ferredoxin (reduced form 4:2) in the cytosol. Indolepyruvate ferredoxin oxidoreductase (phenylpyvurate), encoded by SEED_fig_6666666_289160_peg_491.
- Coenzyme A + Indolepyruvate + Ferredoxin (oxidized form 4:2) <=> CO2 + H+ + Ferredoxin (reduced form 4:2) + S-2-(indol-3-yl)acetyl-CoA in the cytosol. Indolepyruvate ferredoxin oxidoreductase, encoded by SEED_fig_6666666_289160_peg_491.
- Chorismate => Prephenate in the cytosol. Chorismate mutase (EC 5.4.99.5), encoded by SEED_fig_6666666_289160_peg_3435 or SEED_fig_6666666_289160_peg_3649.
- Nicotinamide adenine dinucleotide + Prephenate => 3-(4-Hydroxyphenyl)pyruvate + CO2 + Nicotinamide adenine dinucleotide - reduced in the cytosol. Prephenate dehydrogenase (EC 1.3.1.12), encoded by SEED_fig_6666666_289160_peg_2538 or SEED_fig_6666666_289160_peg_3001 or SEED_fig_6666666_289160_peg_3435.
- H+ + Prephenate => CO2 + H2O + Phenylpyruvate in the cytosol. Prephenate dehydratase (EC 4.2.1.91), encoded by SEED_fig_6666666_289160_peg_3649.

Genes: SEED_fig_6666666_289160_peg_1831, SEED_fig_6666666_289160_peg_1827, SEED_fig_6666666_289160_peg_1830, SEED_fig_6666666_289160_peg_3435, SEED_fig_6666666_289160_peg_3649, SEED_fig_6666666_289160_peg_3952, SEED_fig_6666666_289160_peg_1667, SEED_fig_6666666_289160_peg_3098, SEED_fig_6666666_289160_peg_1547, SEED_fig_6666666_289160_peg_1723, SEED_fig_6666666_289160_peg_1833, SEED_fig_6666666_289160_peg_491, SEED_fig_6666666_289160_peg_1111, SEED_fig_6666666_289160_peg_1825, SEED_fig_6666666_289160_peg_2483, SEED_fig_6666666_289160_peg_2927, SEED_fig_6666666_289160_peg_3000, SEED_fig_6666666_289160_peg_3732, SEED_fig_6666666_289160_peg_4089, SEED_fig_6666666_289160_peg_887, SEED_fig_6666666_289160_peg_2538, SEED_fig_6666666_289160_peg_3001, SEED_fig_6666666_289160_peg_2544, SEED_fig_6666666_289160_peg_4021, SEED_fig_6666666_289160_peg_1548, SEED_fig_6666666_289160_peg_2546, SEED_fig_6666666_289160_peg_2557